Propanoate metabolism in Salmonella enterica subsp enterica serovar Enteritidis str CVM 69 4941
Subsystem of AGORA2 Salmonella enterica subsp enterica serovar Enteritidis str CVM 69 4941, a genome-scale metabolic model of Salmonella enterica subsp enterica serovar Enteritidis str CVM 69 4941, version 2.01. It holds 11 reactions and 17 genes.

- (S)-propane-1,2-diol → H2O + Propanal in the cytosol. S Propane 1 2 diol dehydratase (EC 4.2.1.28), encoded by SEEE4941_RS46005 or SEEE4941_RS33860 or SEEE4941_RS33855.
- Acetoacetate + ATP + CoA → Acetoacetyl-CoA + AMP + Diphosphate in the cytosol. Acetoacetyl Coenzyme A:Acetate Coa-Transferase (EC 6.2.1.16), encoded by unknown gene and SEEE4941_RS28735.
- 2-Oxobutanoate + CoA → Formate + Propanoyl-CoA in the cytosol. 2-Oxobutanoate formate lyase (EC 2.3.1.54), encoded by (SEEE4941_RS40910 or SEEE4941_RS43020 or SEEE4941_RS43460 or SEEE4941_RS41840) or SEEE4941_RS40910.
- H2O + Oxaloacetate + Propanoyl-CoA → 2-methylcitrate(3-) + CoA + H+ in the cytosol. 2-Methylcitrate Synthase (EC 2.3.3.5), encoded by SEEE4941_RS31125.
- 2-methylcitrate(3-) → (Z)-but-2-ene-1,2,3-tricarboxylate + H2O in the cytosol. 2-methylcitrate dehydratase (EC 4.2.1.79), encoded by SEEE4941_RS31130.
- (Z)-but-2-ene-1,2,3-tricarboxylate + H2O → (2S,3R)-3-hydroxybutane-1,2,3-tricarboxylate in the cytosol. 2-methylisocitrate dehydratase (EC 4.2.1.99), no gene assigned.
- (2S,3R)-3-hydroxybutane-1,2,3-tricarboxylate ⇌ Pyruvate + Succinate in the cytosol. methylisocitrate lyase (EC 4.1.3.30), encoded by SEEE4941_RS31120.
- phosphate + Propanoyl-CoA → CoA + Propanoyl phosphate in the cytosol. Phosphate acetyltransferase (EC 2.3.1.8), encoded by SEEE4941_RS42860.
- ADP + Propanoyl phosphate ⇌ ATP + Propionate in the cytosol. Propionate kinase (EC 2.7.2.1), encoded by (SEEE4941_RS42855 or SEEE4941_RS40905) or SEEE4941_RS40905 or SEEE4941_RS33935.
- ATP + CoA + Propionate → ADP + phosphate + Propanoyl-CoA in the cytosol. Acetate Coenzyme A Ligase (ADP-Forming) (EC 6.2.1.13), encoded by SEEE4941_RS31135 and SEEE4941_RS26150.
- ATP + CoA + Propionate → AMP + Propanoyl-CoA + Diphosphate in the cytosol. Acetyl Coenzyme A Synthase (Propionate) (EC 6.2.1.17), encoded by SEEE4941_RS31135.